One subsystem of Model Exported from COBRA Toolbox (hongzhonglu/yeast_GEM_multi_omics_analysis), a genome-scale metabolic model of Saccharomyces cerevisiae S288C: 5 reactions and 1 gene.

1. lignoceric acid transport, ER membrane-ER
   lignoceric acid (s_2869) ⇌ lignoceric acid (s_1085)  (cytoplasm)

2. cerotic acid transport, ER membrane-ER
   cerotic acid (s_2870) ⇌ cerotic acid (s_0507)  (cytoplasm)

3. ergosterol transport, ER-ER membrane
   ergosterol (s_0667) ⇌ ergosterol (s_3441)  (cytoplasm)

4. phosphate transport, ER-ER membrane
   phosphate (s_1323) → phosphate (s_2966)  (cytoplasm)

5. Probable ATP-dependent permease
   cholesterol (s_3787) ⇌ cholesterol (s_3788)  (cytoplasm)
   Genes: ADP1 [YCR011C]
   Note: added after new annotation (PR #142)

Subsystem: Transport [erm, er]